SRR9274755.asm1 (Gibbons-Lab/2021_microbiome_course_data): Membrane bioenergetics
Organism: an organism or community that the file does not name
3 reactions and 3 genes.
The model file names no subsystems; reactions are grouped by the subsystem or pathway that their identifiers have in BiGG, VMH, KEGG or MetaCyc, so a group may be only a fragment of its pathway.

- 2 H+ [cytosol] + Menaquinol 7 [cytosol] + 0.5 O2 [cytosol] => H2O [cytosol] + 2 H+ [extracellular space] + Menaquinone 7 [cytosol]. Menaquinol oxidase  71 protons, encoded by k141_38_101. MetaNetX MNXR97037.
- FMN C17H19N4O9P + H+ + NADPH => Flavin mononucleotide reduced C17H21N4O9P + NADP+ in the cytosol. FMN reductase  NADPH dependent, encoded by k141_92_21. MetaNetX MNXR99608.
- 2 H+ [cytosol] + Menaquinol 7 [cytosol] + Nitrate [cytosol] => H2O [cytosol] + 2 H+ [extracellular space] + Menaquinone 7 [cytosol] + Nitrite [cytosol]. Nitrate reductase, encoded by k141_28_11. MetaNetX MNXR102059.